861.5 (emmamglass/PATHGENN): Styrene degradation
Organism: Fusobacterium ulcerans
3 reactions and 5 genes.
The model file names no subsystems; reactions are grouped by the subsystem or pathway that their identifiers have in BiGG, VMH, KEGG or MetaCyc, so a group may be only a fragment of its pathway.
Identifiers like ful:C4N20_10235 are KEGG genes, often of other species, which seem to stand in for this genome's matching genes.

1. rxn03798, EC 2.8.3.1
   Acetate + Lactoyl-CoA ⇌ Acetyl-CoA + L-Lactate  (cytosol)
   Genes: ful:C4N20_10235

2. Acrylamidase, EC 3.5.1.4
   Acrylamide + H2O → Acrylate + NH3  (cytosol)
   Genes: lagg:B0E33_10030 or ful:C4N20_07140

3. NIT2 (NITRILASE 2), EC 3.5.5.1
   NH3 + PACT → Benzyl cyanide + 2 H2O + H+  (cytosol)
   Genes: gms:SOIL9_79060 or ful:C4N20_08085